Lysine degradation - Acinetobacter sp. ASP199
KEGG pathway acaq00310
Organism: Acinetobacter sp. ASP199 (Prokaryotes > Bacteria > other Gammaproteobacteria > Acinetobacter)
Projected from a reference pathway through KEGG orthologs, so not all of it need apply to this organism.
Only part of this genome's gene assignments is listed here.
Class: Metabolism > Amino acid metabolism

## Reactions
Crotonoyl-CoA => (S)-3-Hydroxybutanoyl-CoA. (S)-3-Hydroxybutanoyl-CoA <=> Crotonoyl-CoA + H2O (R03026, EC 4.2.1.17). Catalysed by 3-hydroxyacyl-CoA dehydrogenase / enoyl-CoA hydratase / 3-hydroxybutyryl-CoA epimerase / enoyl-CoA isomerase: fadB (IHE35_01090).
(S)-3-Hydroxybutanoyl-CoA <=> Acetoacetyl-CoA. (S)-3-Hydroxybutanoyl-CoA + NAD+ <=> Acetoacetyl-CoA + NADH + H+ (R01975, EC 1.1.1.35). Catalysed by 3-hydroxyacyl-CoA dehydrogenase / enoyl-CoA hydratase / 3-hydroxybutyryl-CoA epimerase / enoyl-CoA isomerase: fadB.
[Dihydrolipoyllysine-residue succinyltransferase] S-glutaryldihydrolipoyllysine => Glutaryl-CoA. Glutaryl-CoA + Enzyme N6-(dihydrolipoyl)lysine <=> CoA + [Dihydrolipoyllysine-residue succinyltransferase] S-glutaryldihydrolipoyllysine (R02571, EC 2.3.1.61). Catalysed by 2-oxoglutarate dehydrogenase E2 component (dihydrolipoamide succinyltransferase): odhB (IHE35_03975).
Enzyme N6-(dihydrolipoyl)lysine => Enzyme N6-(lipoyl)lysine. Enzyme N6-(dihydrolipoyl)lysine + NAD+ <=> Enzyme N6-(lipoyl)lysine + NADH + H+ (R07618, EC 1.8.1.4). Catalysed by dihydrolipoyl dehydrogenase: lpdA (IHE35_03980).
